AGORA2 Cutibacterium acnes HL043PA1: Cholesterol metabolism
Organism: Cutibacterium acnes HL043PA1
4 reactions and 3 genes.

- Dimethylallyl diphosphate + Isopentenyl diphosphate -> Geranyl diphosphate + Diphosphate in the cytosol. Dimethylallyltranstransferase (EC 2.5.1.1), encoded by unknown genes and HMPREF9570_RS08845 and unknown gene.
- Geranyl diphosphate + Isopentenyl diphosphate -> Farnesyl diphosphate + Diphosphate in the cytosol. Geranyltranstransferase (EC 2.5.1.10), encoded by HMPREF9570_RS03585 or (HMPREF9570_RS08845 and unknown genes.
- Farnesyl diphosphate + Isopentenyl diphosphate -> 2-trans,6-trans,10-trans-geranylgeranyl diphosphate(3-) + Diphosphate in the cytosol. Farnesyltranstransferase (EC 2.5.1.29), encoded by HMPREF9570_RS03585 or HMPREF9570_RS08845.
- H+ + NADH + O2 + squalene -> (S)-2,3-epoxysqualene + H2O + NAD+ in the cytosol. Squalene epoxidase (nad[c]), encoded by WP_002516078.1.

Genes: HMPREF9570_RS08845, HMPREF9570_RS03585, WP_002516078.1